One subsystem of Mada85 (Talon-Jost/SynCom), a genome-scale metabolic model of an organism or community that the file does not name: 3 reactions and 3 genes.

1. 5-aminolevulinate hydro-lyase (adding 5-aminolevulinate and cyclizing; porphobilinogen-forming), EC 4.2.1.24
   2 5-Aminolevulinate -> 2 H2O + H+ + Porphobilinogen  (cytosol)
   Genes: gnl_DSMZ_unitig_0_quiver_consensus_2633846_2632869

2. porphobilinogen:(4-[2-carboxyethyl]-3-[carboxymethyl]pyrrol-2-yl)methyltransferase (hydrolysing), EC 2.5.1.61, 4.3.1.8
   H2O + 4 Porphobilinogen -> 4 NH3 + Hydroxymethylbilane  (cytosol)
   Genes: gnl_DSMZ_unitig_0_quiver_consensus_2636430_2635525

3. Hydroxymethylbilane hydro-lyase(cyclizing), EC 4.2.1.75
   Hydroxymethylbilane <-> H2O + UroporphyrinogenIII  (cytosol)
   Genes: gnl_DSMZ_unitig_0_quiver_consensus_2635429_2633945

Genes: gnl_DSMZ_unitig_0_quiver_consensus_2633846_2632869, gnl_DSMZ_unitig_0_quiver_consensus_2636430_2635525, gnl_DSMZ_unitig_0_quiver_consensus_2635429_2633945

Subsystem: tetrapyrrole biosynthesis II (from glycine)